Pathway: Microbial metabolism in diverse environments - Hypericibacter terrae (part 1 of 2)
KEGG pathway htq01120
Organism: Hypericibacter terrae (Prokaryotes > Bacteria > Alphaproteobacteria > Hypericibacter)
Derived from the reference map by orthology, which does not show that the pathway is active here.
Class: Pathway map

Pentose phosphate pathway (Pentose phosphate cycle) (module M00004, complete in this genome):
1. beta-D-Glucose 6-phosphate <=> D-Glucono-1,5-lactone 6-phosphate. beta-D-Glucose 6-phosphate + NADP+ <=> D-Glucono-1,5-lactone 6-phosphate + NADPH + H+ (R02736, EC 1.1.1.363, 1.1.1.49). Catalysed by glucose-6-phosphate 1-dehydrogenase: zwf (FRZ44_15100). Alternatively: beta-D-Glucose 6-phosphate + NAD+ <=> D-Glucono-1,5-lactone 6-phosphate + NADH + H+ (R10907, EC 1.1.1.363). Catalysed by glucose-6-phosphate 1-dehydrogenase: zwf.
2. D-Glucono-1,5-lactone 6-phosphate <=> 6-Phospho-D-gluconate. D-Glucono-1,5-lactone 6-phosphate + H2O <=> 6-Phospho-D-gluconate (R02035, EC 3.1.1.31). Catalysed by 6-phosphogluconolactonase: FRZ44_15130.
3. 6-Phospho-D-gluconate <=> D-Ribulose 5-phosphate. 6-Phospho-D-gluconate + NADP+ <=> D-Ribulose 5-phosphate + CO2 + NADPH + H+ (R01528, EC 1.1.1.44). Catalysed by 6-phosphogluconate dehydrogenase: gnd (FRZ44_15090). Alternatively: 6-Phospho-D-gluconate + NAD+ <=> D-Ribulose 5-phosphate + CO2 + NADH + H+ (R10221, EC 1.1.1.343). Catalysed by 6-phosphogluconate dehydrogenase: gnd.
4. D-Ribulose 5-phosphate <=> D-Xylulose 5-phosphate (R01529, EC 5.1.3.1). Catalysed by ribulose-phosphate 3-epimerase: FRZ44_53020.
5. From the product of step 3: D-Ribulose 5-phosphate <=> D-Ribose 5-phosphate. D-Ribose 5-phosphate <=> D-Ribulose 5-phosphate (R01056, EC 5.3.1.6). Catalysed by ribose 5-phosphate isomerase A: rpiA (FRZ44_15140); ribose 5-phosphate isomerase B: FRZ44_20570.
6. D-Ribose 5-phosphate + D-Xylulose 5-phosphate <=> Sedoheptulose 7-phosphate + D-Glyceraldehyde 3-phosphate. Sedoheptulose 7-phosphate + D-Glyceraldehyde 3-phosphate <=> D-Ribose 5-phosphate + D-Xylulose 5-phosphate (R01641, EC 2.2.1.1). Catalysed by transketolase: FRZ44_03500, FRZ44_03510, tkt (FRZ44_15070), FRZ44_41330.
7. Sedoheptulose 7-phosphate + D-Glyceraldehyde 3-phosphate <=> D-Erythrose 4-phosphate + D-Fructose 6-phosphate (R08575, EC 2.2.1.2). Catalysed by transaldolase: FRZ44_03360, tal (FRZ44_48600); transaldolase / glucose-6-phosphate isomerase: FRZ44_15080.
8. D-Erythrose 4-phosphate + D-Xylulose 5-phosphate <=> D-Fructose 6-phosphate + D-Glyceraldehyde 3-phosphate. D-Fructose 6-phosphate + D-Glyceraldehyde 3-phosphate <=> D-Erythrose 4-phosphate + D-Xylulose 5-phosphate (R01067, EC 2.2.1.1). Catalysed by transketolase: FRZ44_03500, FRZ44_03510, tkt, FRZ44_41330.
9. D-Fructose 6-phosphate <=> alpha-D-Glucose 6-phosphate. alpha-D-Glucose 6-phosphate <=> D-Fructose 6-phosphate (R13199, EC 5.3.1.9). Catalysed by glucose-6-phosphate isomerase: pgi (FRZ44_12490); transaldolase / glucose-6-phosphate isomerase: FRZ44_15080.
10. alpha-D-Glucose 6-phosphate <=> beta-D-Glucose 6-phosphate (R02739, EC 5.3.1.9). Catalysed by glucose-6-phosphate isomerase: pgi; transaldolase / glucose-6-phosphate isomerase: FRZ44_15080.

CAM (Crassulacean acid metabolism), dark (module M00168, complete in this genome):
1. Phosphoenolpyruvate + CO2 <=> Oxaloacetate. Orthophosphate + Oxaloacetate <=> H2O + Phosphoenolpyruvate + CO2 (R00345, EC 4.1.1.31). Catalysed by phosphoenolpyruvate carboxylase: ppc (FRZ44_22230).
2. Oxaloacetate <=> (S)-Malate. (S)-Malate + NAD+ <=> Oxaloacetate + NADH + H+ (R00342, EC 1.1.1.37). Catalysed by malate dehydrogenase: mdh (FRZ44_48730).

CAM (Crassulacean acid metabolism), light (module M00169, complete in this genome):
1. (S)-Malate <=> Pyruvate + CO2. (S)-Malate + NADP+ <=> Pyruvate + CO2 + NADPH + H+ (R00216, EC 1.1.1.40). Catalysed by malate dehydrogenase (oxaloacetate-decarboxylating)(NADP+): maeB (FRZ44_29030), FRZ44_50950.
2. Pyruvate <=> Phosphoenolpyruvate. ATP + Pyruvate + Orthophosphate <=> AMP + Phosphoenolpyruvate + Diphosphate (R00206, EC 2.7.9.1). Catalysed by pyruvate, orthophosphate dikinase: FRZ44_13190.

Ethylmalonyl pathway (module M00373, partly present):
1. Acetyl-CoA <=> Acetoacetyl-CoA. 2 Acetyl-CoA <=> CoA + Acetoacetyl-CoA (R00238, EC 2.3.1.16, 2.3.1.9). Catalysed by acetyl-CoA C-acetyltransferase: phbA (FRZ44_06190), FRZ44_29890, yfcY (FRZ44_42340), atoB (FRZ44_46770), FRZ44_52860; acetyl-CoA acyltransferase: FRZ44_49360.
2. Acetoacetyl-CoA <=> (R)-3-Hydroxybutanoyl-CoA. (R)-3-Hydroxybutanoyl-CoA + NADP+ <=> Acetoacetyl-CoA + NADPH + H+ (R01977, EC 1.1.1.36). Catalysed by acetoacetyl-CoA reductase: FRZ44_46760.
3. (R)-3-Hydroxybutanoyl-CoA <=> Crotonoyl-CoA. (R)-3-Hydroxybutanoyl-CoA <=> Crotonoyl-CoA + H2O (R03027, EC 4.2.1.55). Catalysed by 3-hydroxybutyryl-CoA dehydratase: phaJ (FRZ44_06890).
4. Crotonoyl-CoA <=> (2S)-Ethylmalonyl-CoA. (2S)-Ethylmalonyl-CoA + NADP+ <=> Crotonoyl-CoA + CO2 + NADPH + H+ (R09291, EC 1.3.1.85). Catalysed by crotonyl-CoA carboxylase/reductase: FRZ44_46290.
5. (2S)-Ethylmalonyl-CoA <=> (2R)-Ethylmalonyl-CoA (R09979, EC 5.1.99.1). Catalysed by methylmalonyl-CoA/ethylmalonyl-CoA epimerase: FRZ44_24370.
6. (2R)-Ethylmalonyl-CoA <=> (2S)-Methylsuccinyl-CoA (R09292, EC 5.4.99.63). Catalysed by ethylmalonyl-CoA mutase: FRZ44_46210.
7. (2S)-Methylsuccinyl-CoA <=> 2-Methylfumaryl-CoA. (2S)-Methylsuccinyl-CoA + Electron-transferring flavoprotein <=> 2-Methylfumaryl-CoA + Reduced electron-transferring flavoprotein (R09293, EC 1.3.8.12). Catalysed by (2S)-methylsuccinyl-CoA dehydrogenase: FRZ44_46300.
8. 2-Methylfumaryl-CoA <=> L-erythro-3-Methylmalyl-CoA. L-erythro-3-Methylmalyl-CoA <=> 2-Methylfumaryl-CoA + H2O (R05076, EC 4.2.1.148). Catalysed by 2-methylfumaryl-CoA hydratase: mch (FRZ44_48910).
9. L-erythro-3-Methylmalyl-CoA <=> Propanoyl-CoA + Glyoxylate. Propanoyl-CoA + Glyoxylate <=> L-erythro-3-Methylmalyl-CoA (R00934, EC 4.1.3.24). Catalysed by malyl-CoA/(S)-citramalyl-CoA lyase: FRZ44_44960.
10. Glyoxylate <=> L-Malyl-CoA. L-Malyl-CoA <=> Acetyl-CoA + Glyoxylate (R00473, EC 4.1.3.24). Catalysed by malyl-CoA/(S)-citramalyl-CoA lyase: FRZ44_44960.
11. L-Malyl-CoA <=> (S)-Malate. Reaction R10612. No gene is listed for this step.
12. From the product of step 9: Propanoyl-CoA <=> (S)-Methylmalonyl-CoA. ATP + Propanoyl-CoA + HCO3- <=> ADP + Orthophosphate + (S)-Methylmalonyl-CoA (R01859, EC 6.4.1.3). Catalysed by propionyl-CoA carboxylase alpha subunit: FRZ44_29070; propionyl-CoA carboxylase beta subunit: FRZ44_29090.
13. (S)-Methylmalonyl-CoA <=> (R)-Methylmalonyl-CoA. (R)-Methylmalonyl-CoA <=> (S)-Methylmalonyl-CoA (R02765, EC 5.1.99.1). Catalysed by methylmalonyl-CoA/ethylmalonyl-CoA epimerase: FRZ44_24370.
14. (R)-Methylmalonyl-CoA <=> Succinyl-CoA (R00833, EC 5.4.99.2). Catalysed by methylmalonyl-CoA mutase: FRZ44_45170.

3-Hydroxypropionate bi-cycle (module M00376, partly present):
1. Acetyl-CoA <=> Malonyl-CoA. ATP + Acetyl-CoA + HCO3- <=> ADP + Orthophosphate + Malonyl-CoA (R00742, EC 6.4.1.2). Catalysed by acetyl-CoA carboxylase, biotin carboxylase subunit: FRZ44_14590; acetyl-CoA carboxylase carboxyl transferase subunit alpha: accA (FRZ44_44900); acetyl-CoA carboxylase biotin carboxyl carrier protein: FRZ44_06510, FRZ44_14600.
2. Malonyl-CoA <=> 3-Oxopropanoate. Reaction R00740. No gene is listed for this step.
3. 3-Oxopropanoate <=> 3-Hydroxypropanoate. Reaction R09289. No gene is listed for this step.
4. 3-Hydroxypropanoate <=> 3-Hydroxypropionyl-CoA. Reaction R09286. No gene is listed for this step.
5. 3-Hydroxypropionyl-CoA <=> Propenoyl-CoA. 3-Hydroxypropionyl-CoA <=> Propenoyl-CoA + H2O (R03045, EC 4.2.1.17). Catalysed by enoyl-CoA hydratase: FRZ44_53990.
6. Propenoyl-CoA <=> Propanoyl-CoA. Propanoyl-CoA + NADP+ <=> Propenoyl-CoA + NADPH + H+ (R00919, EC 1.3.1.-). Catalysed by acrylyl-CoA reductase (NADPH): FRZ44_39050.
7. Propanoyl-CoA <=> (S)-Methylmalonyl-CoA. Reaction R01859 (FRZ44_29070, FRZ44_29090), as in step 12 of module M00373.
8. (S)-Methylmalonyl-CoA <=> (R)-Methylmalonyl-CoA. Reaction R02765 (FRZ44_24370), as in step 13 of module M00373.
9. (R)-Methylmalonyl-CoA <=> Succinyl-CoA. Reaction R00833 (FRZ44_45170), as in step 14 of module M00373.
10. Succinyl-CoA <=> Succinate. Reaction R00406. No gene is listed for this step.
11. Succinate <=> Fumarate. Quinone + Succinate <=> Hydroquinone + Fumarate (R02164, EC 1.3.5.1). Catalysed by succinate dehydrogenase flavoprotein subunit: sdhA (FRZ44_48870); succinate dehydrogenase iron-sulfur subunit: FRZ44_33230, sdhB (FRZ44_48800); succinate dehydrogenase cytochrome b subunit: FRZ44_33240, sdhC (FRZ44_48890); succinate dehydrogenase membrane anchor subunit: FRZ44_33250, FRZ44_48880.
12. Fumarate <=> (S)-Malate. (S)-Malate <=> Fumarate + H2O (R01082, EC 4.2.1.2). Catalysed by fumarate hydratase, class II: fumC (FRZ44_11810).
13. (S)-Malate <=> L-Malyl-CoA. Reaction R00406. No gene is listed for this step.
14. L-Malyl-CoA <=> Acetyl-CoA + Glyoxylate. Reaction R00473 (FRZ44_44960), as in step 10 of module M00373.
15. From the product of step 6: Propanoyl-CoA <=> L-erythro-3-Methylmalyl-CoA. Reaction R00934 (FRZ44_44960), as in step 9 of module M00373.
16. L-erythro-3-Methylmalyl-CoA <=> 2-Methylfumaryl-CoA. Reaction R05076 (mch), as in step 8 of module M00373.
17. 2-Methylfumaryl-CoA <=> 3-Methylfumaryl-CoA. Reaction R09283. No gene is listed for this step.
18. 3-Methylfumaryl-CoA <=> (3S)-Citramalyl-CoA. 3-Methylfumaryl-CoA + H2O <=> (3S)-Citramalyl-CoA (R09282, EC 4.2.1.153). Catalysed by 3-methylfumaryl-CoA hydratase: FRZ44_08670.
19. (3S)-Citramalyl-CoA <=> Acetyl-CoA + Pyruvate (R00237, EC 4.1.3.25). Catalysed by malyl-CoA/(S)-citramalyl-CoA lyase: FRZ44_44960.

Reductive pentose phosphate cycle (Calvin cycle) (module M00165, partly present):
1. CO2 + D-Ribulose 1,5-bisphosphate <=> 3-Phospho-D-glycerate. Reaction R00024. No gene is listed for this step.
2. 3-Phospho-D-glycerate <=> 3-Phospho-D-glyceroyl phosphate. ATP + 3-Phospho-D-glycerate <=> ADP + 3-Phospho-D-glyceroyl phosphate (R01512, EC 2.7.2.3). Catalysed by phosphoglycerate kinase: pgk (FRZ44_49330).
3. 3-Phospho-D-glyceroyl phosphate <=> D-Glyceraldehyde 3-phosphate. D-Glyceraldehyde 3-phosphate + Orthophosphate + NAD+ <=> 3-Phospho-D-glyceroyl phosphate + NADH + H+ (R01061, EC 1.2.1.12). Catalysed by glyceraldehyde 3-phosphate dehydrogenase (phosphorylating): gapB (FRZ44_41340).
4. D-Glyceraldehyde 3-phosphate <=> Glycerone phosphate (R01015, EC 5.3.1.1). Catalysed by triosephosphate isomerase (TIM): tpiA (FRZ44_24880).
5. D-Glyceraldehyde 3-phosphate + Glycerone phosphate <=> D-Fructose 1,6-bisphosphate. D-Fructose 1,6-bisphosphate <=> Glycerone phosphate + D-Glyceraldehyde 3-phosphate (R01068, EC 4.1.2.13). Catalysed by fructose-bisphosphate aldolase, class I: FRZ44_52700; fructose-bisphosphate aldolase, class I: FRZ44_41390; fructose-bisphosphate aldolase / 2-amino-3,7-dideoxy-D-threo-hept-6-ulosonate synthase: FRZ44_21680.
6. D-Fructose 1,6-bisphosphate <=> D-Fructose 6-phosphate. D-Fructose 1,6-bisphosphate + H2O <=> D-Fructose 6-phosphate + Orthophosphate (R00762, EC 3.1.3.11). Catalysed by fructose-1,6-bisphosphatase II / sedoheptulose-1,7-bisphosphatase: gplX (FRZ44_21230).
7. D-Fructose 6-phosphate + D-Glyceraldehyde 3-phosphate <=> D-Erythrose 4-phosphate + D-Xylulose 5-phosphate. Reaction R01067 (FRZ44_03500, FRZ44_03510, tkt, FRZ44_41330), as in step 8 of module M00004.
8. D-Erythrose 4-phosphate + Glycerone phosphate <=> Sedoheptulose 1,7-bisphosphate. Sedoheptulose 1,7-bisphosphate <=> Glycerone phosphate + D-Erythrose 4-phosphate (R01829, EC 4.1.2.13). Catalysed by fructose-bisphosphate aldolase, class I: FRZ44_52700; fructose-bisphosphate aldolase, class I: FRZ44_41390.
9. From the product of step 7: D-Erythrose 4-phosphate + D-Fructose 6-phosphate <=> Sedoheptulose 7-phosphate + D-Glyceraldehyde 3-phosphate. Reaction R08575 (FRZ44_03360, tal, FRZ44_15080), as in step 7 of module M00004.
10. From the product of step 8: Sedoheptulose 1,7-bisphosphate <=> Sedoheptulose 7-phosphate. Sedoheptulose 1,7-bisphosphate + H2O <=> Sedoheptulose 7-phosphate + Orthophosphate (R01845, EC 3.1.3.11, 3.1.3.37). Catalysed by fructose-1,6-bisphosphatase II / sedoheptulose-1,7-bisphosphatase: gplX.
11. Sedoheptulose 7-phosphate + D-Glyceraldehyde 3-phosphate <=> D-Ribose 5-phosphate + D-Xylulose 5-phosphate. Reaction R01641 (FRZ44_03500, FRZ44_03510, tkt, FRZ44_41330), as in step 6 of module M00004.
12. D-Ribose 5-phosphate <=> D-Ribulose 5-phosphate. Reaction R01056 (rpiA, FRZ44_20570), as in step 5 of module M00004.
13. From the product of step 11: D-Xylulose 5-phosphate <=> D-Ribulose 5-phosphate. Reaction R01529 (FRZ44_53020), as in step 4 of module M00004.
14. D-Ribulose 5-phosphate <=> D-Ribulose 1,5-bisphosphate. Reaction R01523. No gene is listed for this step.

Reductive citrate cycle (Arnon-Buchanan cycle) (module M00173, partly present):
1. Acetyl-CoA <=> Pyruvate. Reaction R01196 or R10866. No gene is listed for this step.
2. Pyruvate <=> Phosphoenolpyruvate. Reaction R00206 (FRZ44_13190), as in step 2 of module M00169.
3. Phosphoenolpyruvate <=> Oxaloacetate. Reaction R00345 (ppc), as in step 1 of module M00168.
4. Oxaloacetate <=> (S)-Malate. Reaction R00342 (mdh), as in step 2 of module M00168.
5. (S)-Malate <=> Fumarate. Reaction R01082 (fumC), as in step 12 of module M00376.
6. Fumarate <=> Succinate. Reaction R02164 (sdhA, FRZ44_33230, sdhB, FRZ44_33240, sdhC, FRZ44_33250, FRZ44_48880), as in step 11 of module M00376.
7. Succinate <=> Succinyl-CoA. ATP + Succinate + CoA <=> ADP + Orthophosphate + Succinyl-CoA (R00405, EC 6.2.1.5). Catalysed by succinyl-CoA synthetase alpha subunit: FRZ44_32310, FRZ44_48710; succinyl-CoA synthetase beta subunit: sucC (FRZ44_32320), sucC (FRZ44_48720).
8. Succinyl-CoA <=> 2-Oxoglutarate. Reaction R01197. No gene is listed for this step.
9. 2-Oxoglutarate <=> Isocitrate. Isocitrate + NADP+ <=> 2-Oxoglutarate + CO2 + NADPH + H+ (R00267, EC 1.1.1.42). Catalysed by isocitrate dehydrogenase: FRZ44_35110.
10. Isocitrate <=> cis-Aconitate. Isocitrate <=> cis-Aconitate + H2O (R01900, EC 4.2.1.3). Catalysed by aconitate hydratase: FRZ44_50290.
11. cis-Aconitate <=> Citrate. Citrate <=> cis-Aconitate + H2O (R01325, EC 4.2.1.3). Catalysed by aconitate hydratase: FRZ44_50290.
12. Citrate <=> (3S)-Citryl-CoA. Reaction R01322. No gene is listed for this step.
13. (3S)-Citryl-CoA <=> Oxaloacetate + Acetyl-CoA. Reaction R00354. No gene is listed for this step.

Formaldehyde assimilation, serine pathway (module M00346, partly present):
1. Glycine <=> L-Serine. 5,10-Methylenetetrahydrofolate + Glycine + H2O <=> Tetrahydrofolate + L-Serine (R00945, EC 2.1.2.1). Catalysed by glycine hydroxymethyltransferase: glyA2 (FRZ44_20580).
2. L-Serine <=> Hydroxypyruvate. L-Serine + Glyoxylate <=> Hydroxypyruvate + Glycine (R00588, EC 2.6.1.45). Catalysed by alanine-glyoxylate transaminase / serine-glyoxylate transaminase / serine-pyruvate transaminase: FRZ44_01660.
3. Hydroxypyruvate <=> D-Glycerate. D-Glycerate + NAD+ <=> Hydroxypyruvate + NADH + H+ (R01388, EC 1.1.1.26, 1.1.1.81). Catalysed by glyoxylate reductase: FRZ44_53860; glyoxylate/hydroxypyruvate reductase: FRZ44_04300.
4. D-Glycerate <=> 2-Phospho-D-glycerate. D-Glycerate + ATP <=> 2-Phospho-D-glycerate + ADP (R08572, EC 2.7.1.165). Catalysed by glycerate 2-kinase: FRZ44_42050.
5. 2-Phospho-D-glycerate <=> Phosphoenolpyruvate. 2-Phospho-D-glycerate <=> Phosphoenolpyruvate + H2O (R00658, EC 4.2.1.11). Catalysed by enolase 1/2/3: eno (FRZ44_17610), eno (FRZ44_24950).
6. Phosphoenolpyruvate <=> Oxaloacetate. Reaction R00345 (ppc), as in step 1 of module M00168.
7. Oxaloacetate <=> (S)-Malate. Reaction R00342 (mdh), as in step 2 of module M00168.
8. (S)-Malate <=> L-Malyl-CoA. Reaction R01256. No gene is listed for this step.
9. L-Malyl-CoA <=> Glyoxylate. Reaction R00473 (FRZ44_44960), as in step 10 of module M00373.
10. Glyoxylate <=> Glycine. Reaction R00588 (FRZ44_01660), as in step 2 of module M00346.

Phenylacetate degradation, phenylaxetate => acetyl-CoA/succinyl-CoA (module M00878, partly present):
1. Phenylacetic acid <=> Phenylacetyl-CoA. ATP + Phenylacetic acid + CoA <=> AMP + Diphosphate + Phenylacetyl-CoA (R02539, EC 6.2.1.30). Catalysed by phenylacetate-CoA ligase: paaK-3 (FRZ44_27640).
2. Phenylacetyl-CoA <=> 2-(1,2-Epoxy-1,2-dihydrophenyl)acetyl-CoA. Reaction R09838. No gene is listed for this step.
3. 2-(1,2-Epoxy-1,2-dihydrophenyl)acetyl-CoA <=> 2-Oxepin-2(3H)-ylideneacetyl-CoA (R09837, EC 5.3.3.18). Catalysed by 2-(1,2-epoxy-1,2-dihydrophenyl)acetyl-CoA isomerase: FRZ44_23560, FRZ44_39500.
4. 2-Oxepin-2(3H)-ylideneacetyl-CoA <=> 3-Oxo-5,6-dehydrosuberyl-CoA semialdehyde. Reaction R09836. No gene is listed for this step.
5. 3-Oxo-5,6-dehydrosuberyl-CoA semialdehyde <=> 3-Oxo-5,6-dehydrosuberyl-CoA. Reaction R09820. No gene is listed for this step.
6. 3-Oxo-5,6-dehydrosuberyl-CoA <=> 5-Carboxy-2-pentenoyl-CoA. 3-Oxo-5,6-dehydrosuberyl-CoA + CoA <=> 5-Carboxy-2-pentenoyl-CoA + Acetyl-CoA (R09839, EC 2.3.1.223). Catalysed by 2-(1,2-epoxy-1,2-dihydrophenyl)acetyl-CoA isomerase: FRZ44_23560, FRZ44_39500.
7. 5-Carboxy-2-pentenoyl-CoA <=> (3S)-3-Hydroxyadipyl-CoA. 5-Carboxy-2-pentenoyl-CoA + H2O <=> (3S)-3-Hydroxyadipyl-CoA (R06942, EC 4.2.1.17). Catalysed by enoyl-CoA hydratase: FRZ44_53990.
8. (3S)-3-Hydroxyadipyl-CoA <=> 3-Oxoadipyl-CoA. (3S)-3-Hydroxyadipyl-CoA + NAD+ <=> 3-Oxoadipyl-CoA + NADH + H+ (R06941, EC 1.1.1.157). Catalysed by 3-hydroxybutyryl-CoA dehydrogenase: FRZ44_28710, FRZ44_29920, FRZ44_46370.
9. 3-Oxoadipyl-CoA <=> Succinyl-CoA. Succinyl-CoA + Acetyl-CoA <=> CoA + 3-Oxoadipyl-CoA (R00829, EC 2.3.1.16). Catalysed by acetyl-CoA acyltransferase: FRZ44_49360.

Assimilatory sulfate reduction, sulfate => H2S (module M00176, partly present):
1. Sulfate <=> Adenylyl sulfate. ATP + Sulfate <=> Diphosphate + Adenylyl sulfate (R00529, EC 2.7.7.4). Catalysed by bifunctional enzyme CysN/CysC: nodQ (FRZ44_20080); sulfate adenylyltransferase subunit 2: cysD (FRZ44_20070).
2. Adenylyl sulfate <=> 3'-Phosphoadenylyl sulfate. ATP + Adenylyl sulfate <=> ADP + 3'-Phosphoadenylyl sulfate (R00509, EC 2.7.1.25). Catalysed by bifunctional enzyme CysN/CysC: nodQ.
3. 3'-Phosphoadenylyl sulfate <=> Sulfite. Thioredoxin + 3'-Phosphoadenylyl sulfate <=> Thioredoxin disulfide + Sulfite + Adenosine 3',5'-bisphosphate (R02021, EC 1.8.4.8). Catalysed by phosphoadenosine phosphosulfate reductase: cysH (FRZ44_45110).
4. Sulfite <=> Hydrogen sulfide. Hydrogen sulfide + 3 NADP+ + 3 H2O <=> Sulfite + 3 NADPH + 3 H+ (R00858, EC 1.8.1.2). Catalysed by sulfite reductase (NADPH) hemoprotein beta-component: cysI (FRZ44_04080).

Nicotinate degradation, nicotinate => fumarate (module M00622, partly present):
1. Nicotinate <=> 6-Hydroxynicotinate. Reaction R09473. No gene is listed for this step.
2. 6-Hydroxynicotinate <=> 2,5-Dihydroxypyridine. 6-Hydroxynicotinate + NADH + Oxygen + H+ <=> 2,5-Dihydroxypyridine + NAD+ + CO2 + H2O (R08764, EC 1.14.13.114). Catalysed by 6-hydroxynicotinate 3-monooxygenase: FRZ44_10610.
3. 2,5-Dihydroxypyridine <=> N-Formylmaleamic acid. 2,5-Dihydroxypyridine + Oxygen <=> N-Formylmaleamic acid (R09125, EC 1.13.11.9). Catalysed by 2,5-dihydroxypyridine 5,6-dioxygenase: FRZ44_18690.
4. N-Formylmaleamic acid <=> Maleamate. Reaction R09126. No gene is listed for this step.
5. Maleamate <=> Maleic acid. Reaction R03540. No gene is listed for this step.
6. Maleic acid <=> Fumarate (R01087, EC 5.2.1.1). Catalysed by maleate isomerase: FRZ44_22390.

Dissimilatory nitrate reduction, nitrate => ammonia (module M00530, partly present):
1. Nitrate <=> Nitrite. Nitrite + Acceptor + H2O <=> Nitrate + Reduced acceptor (R00798, EC 1.7.99.-). Catalysed by nitrate reductase / nitrite oxidoreductase, alpha subunit: narG (FRZ44_42870); nitrate reductase / nitrite oxidoreductase, beta subunit: narH (FRZ44_42860); nitrate reductase gamma subunit: narI (FRZ44_42840). Alternatively: Nitrate + Hydroquinone <=> Nitrite + Quinone + H2O (R09497, EC 1.7.5.1). Catalysed by nitrate reductase / nitrite oxidoreductase, alpha subunit: narG; nitrate reductase / nitrite oxidoreductase, beta subunit: narH; nitrate reductase gamma subunit: narI.
2. Nitrite <=> Ammonia. Reaction R00787 or R05712. No gene is listed for this step.

Ectoine degradation, ectoine => aspartate (module M00919, partly present):
1. Ectoine <=> N(alpha)-Acetyl-L-2,4-diaminobutyrate. Ectoine + H2O <=> N(alpha)-Acetyl-L-2,4-diaminobutyrate (R09800, EC 3.5.4.44). Catalysed by ectoine hydrolase: FRZ44_00880, FRZ44_08400.
2. N(alpha)-Acetyl-L-2,4-diaminobutyrate <=> L-2,4-Diaminobutanoate. N(alpha)-Acetyl-L-2,4-diaminobutyrate + H2O <=> L-2,4-Diaminobutanoate + Acetate (R09801, EC 3.5.1.125). Catalysed by N2-acetyl-L-2,4-diaminobutanoate deacetylase: FRZ44_47060.
3. L-2,4-Diaminobutanoate <=> L-Aspartate 4-semialdehyde. Reaction R06977. No gene is listed for this step.
4. L-Aspartate 4-semialdehyde <=> L-Aspartate. Reaction R09805. No gene is listed for this step.

Dimethylsulfoniopropionate (DMSP) degradation, demethylation pathway, DMSP => methanethiol (module M00990, partly present):
1. S,S-Dimethyl-beta-propiothetin <=> 3-(Methylthio)propanoate. Reaction R10333. No gene is listed for this step.
2. 3-(Methylthio)propanoate <=> 3-(Methylthio)propanoyl-CoA. ATP + 3-(Methylthio)propanoate + CoA <=> AMP + Diphosphate + 3-(Methylthio)propanoyl-CoA (R10820, EC 6.2.1.44). Catalysed by 3-(methylthio)propionyl---CoA ligase: FRZ44_26110.
3. 3-(Methylthio)propanoyl-CoA <=> 3-(Methylthio)acryloyl-CoA. 3-(Methylthio)propanoyl-CoA + Acceptor <=> 3-(Methylthio)acryloyl-CoA + Reduced acceptor (R11130, EC 1.3.99.41). Catalysed by 3-(methylsulfanyl)propanoyl-CoA dehydrogenase: FRZ44_37580, FRZ44_49380.
4. 3-(Methylthio)acryloyl-CoA <=> Methanethiol + Acetaldehyde. Reaction R10936. No gene is listed for this step.

Further reactions:
* Crotonoyl-CoA <=> (S)-3-Hydroxybutanoyl-CoA. (S)-3-Hydroxybutanoyl-CoA <=> Crotonoyl-CoA + H2O (R03026, EC 4.2.1.17). Catalysed by enoyl-CoA hydratase: FRZ44_53990.
* (S)-3-Hydroxybutanoyl-CoA <=> Acetoacetyl-CoA. (S)-3-Hydroxybutanoyl-CoA + NAD+ <=> Acetoacetyl-CoA + NADH + H+ (R01975, EC 1.1.1.35). Catalysed by 3-hydroxyacyl-CoA dehydrogenase: FRZ44_49370.
* 2-Hydroxymuconate semialdehyde <=> 2-Hydroxymuconate. 2-Hydroxymuconate semialdehyde + NAD+ + H2O <=> 2-Hydroxymuconate + NADH + H+ (R02762, EC 1.2.1.85). Catalysed by aminomuconate-semialdehyde/2-hydroxymuconate-6-semialdehyde dehydrogenase: hpcC (FRZ44_17510).
* 2-Hydroxymuconate <=> gamma-Oxalocrotonate (R03966, EC 5.3.2.6). Catalysed by 4-oxalocrotonate tautomerase: FRZ44_30540.
* 2-Hydroxymuconate semialdehyde <=> 2-Hydroxy-2,4-pentadienoate. 2-Hydroxy-2,4-pentadienoate + Formate <=> 2-Hydroxymuconate semialdehyde + H2O (R02604, EC 3.7.1.9). Catalysed by 2-hydroxymuconate-semialdehyde hydrolase: FRZ44_10720.
* 2-Hydroxy-2,4-pentadienoate <=> 4-Hydroxy-2-oxopentanoate. 2-Hydroxy-2,4-pentadienoate + H2O <=> 4-Hydroxy-2-oxopentanoate (R02601, EC 4.2.1.80). Catalysed by 2-keto-4-pentenoate hydratase: FRZ44_45890.
* Acetaldehyde <=> Acetyl-CoA. Acetaldehyde + CoA + NAD+ <=> Acetyl-CoA + NADH + H+ (R00228, EC 1.2.1.10). Catalysed by acetaldehyde dehydrogenase / alcohol dehydrogenase: FRZ44_22030.
* 2-Hydroxy-5-methyl-cis,cis-muconic semialdehyde <=> 2-Hydroxy-5-methyl-cis,cis-muconate. 2-Hydroxy-5-methyl-cis,cis-muconic semialdehyde + NAD+ + H2O <=> 2-Hydroxy-5-methyl-cis,cis-muconate + NADH + H+ (R05353, EC 1.2.1.85). Catalysed by aminomuconate-semialdehyde/2-hydroxymuconate-6-semialdehyde dehydrogenase: hpcC.
* 2-Hydroxy-5-methyl-cis,cis-muconate <=> 2-Oxo-5-methyl-cis-muconate (R05389, EC 5.3.2.6). Catalysed by 4-oxalocrotonate tautomerase: FRZ44_30540.
* 2-Hydroxy-5-methyl-cis,cis-muconic semialdehyde <=> 2-Hydroxy-cis-hex-2,4-dienoate. 2-Hydroxy-5-methyl-cis,cis-muconic semialdehyde + H2O <=> Formate + 2-Hydroxy-cis-hex-2,4-dienoate (R05865, EC 3.7.1.9). Catalysed by 2-hydroxymuconate-semialdehyde hydrolase: FRZ44_10720.
* Oxaloacetate + Acetyl-CoA <=> Citrate. Citrate + CoA <=> Acetyl-CoA + H2O + Oxaloacetate (R00351, EC 2.3.3.1). Catalysed by citrate synthase: FRZ44_24650.
* Isocitrate <=> Oxalosuccinate. Isocitrate + NADP+ <=> Oxalosuccinate + NADPH + H+ (R01899, EC 1.1.1.42). Catalysed by isocitrate dehydrogenase: FRZ44_35110.
* Oxalosuccinate <=> 2-Oxoglutarate. Oxalosuccinate <=> 2-Oxoglutarate + CO2 (R00268, EC 1.1.1.42). Catalysed by isocitrate dehydrogenase: FRZ44_35110.
* 2-Oxoglutarate <=> L-Glutamate. L-Glutamate + NADP+ + H2O <=> 2-Oxoglutarate + Ammonia + NADPH + H+ (R00248, EC 1.4.1.13). Catalysed by glutamate synthase (NADPH) large chain: FRZ44_01960; glutamate synthase (NADPH) small chain: FRZ44_01940.
* 5-Oxopentanoate <=> Glutarate. 5-Oxopentanoate + NAD+ + H2O <=> Glutarate + NADH + H+ (R02401, EC 1.2.1.20). Catalysed by succinate-semialdehyde dehydrogenase / glutarate-semialdehyde dehydrogenase: davD (FRZ44_37450).
* Glutarate <=> Glutaryl-CoA. Glutarate + Succinyl-CoA <=> Glutaryl-CoA + Succinate (R13035, EC 2.8.3.-). Catalysed by glutaryl-CoA transferase: FRZ44_16490.
* Glutaryl-CoA <=> Crotonoyl-CoA. Glutaryl-CoA + Electron-transferring flavoprotein <=> Crotonoyl-CoA + Reduced electron-transferring flavoprotein + CO2 (R02488, EC 1.3.8.6). Catalysed by glutaryl-CoA dehydrogenase: FRZ44_20470.
* L-2-Aminoadipate 6-semialdehyde <=> L-2-Aminoadipate (R13037). Catalysed by L-aminoadipate-semialdehyde dehydrogenase: FRZ44_47400.
* trans-Cinnamate <=> cis-3-(3-Carboxyethenyl)-3,5-cyclohexadiene-1,2-diol. trans-Cinnamate + Oxygen + NADH + H+ <=> cis-3-(3-Carboxyethenyl)-3,5-cyclohexadiene-1,2-diol + NAD+ (R06783, EC 1.14.12.19). Catalysed by 3-phenylpropionate/trans-cinnamate dioxygenase ferredoxin reductase component: FRZ44_17580.
* Acetate <=> Acetyl phosphate. ATP + Acetate <=> ADP + Acetyl phosphate (R00315, EC 2.7.2.1). Catalysed by acetate kinase: ackA (FRZ44_11610).
* Acetate <=> Acetyl-CoA. ATP + Acetate + CoA <=> AMP + Diphosphate + Acetyl-CoA (R00235, EC 6.2.1.1). Catalysed by acetyl-CoA synthetase: FRZ44_17020, acsA (FRZ44_53100).
* Formate + Tetrahydrofolate <=> 10-Formyltetrahydrofolate. Tetrahydrofolate + Formate + ATP <=> ADP + Orthophosphate + 10-Formyltetrahydrofolate (R00943, EC 6.3.4.3). Catalysed by formate--tetrahydrofolate ligase: fhs (FRZ44_30240).
* 10-Formyltetrahydrofolate <=> 5,10-Methenyltetrahydrofolate. 5,10-Methenyltetrahydrofolate + H2O <=> 10-Formyltetrahydrofolate + H+ (R01655, EC 3.5.4.9). Catalysed by methylenetetrahydrofolate dehydrogenase (NADP+) / methenyltetrahydrofolate cyclohydrolase: folD (FRZ44_50460).
* 5,10-Methenyltetrahydrofolate <=> 5,10-Methylenetetrahydrofolate. 5,10-Methylenetetrahydrofolate + NADP+ <=> 5,10-Methenyltetrahydrofolate + NADPH (R01220, EC 1.5.1.5). Catalysed by methylenetetrahydrofolate dehydrogenase (NADP+) / methenyltetrahydrofolate cyclohydrolase: folD.
* 5,10-Methylenetetrahydrofolate <=> 5-Methyltetrahydrofolate. 5-Methyltetrahydrofolate + NAD+ <=> 5,10-Methylenetetrahydrofolate + NADH + H+ (R07168, EC 1.5.1.54). Catalysed by methylenetetrahydrofolate reductase (NADH): FRZ44_23970, FRZ44_48310.
* 2-Hydroxychromene-2-carboxylate <=> trans-o-Hydroxybenzylidenepyruvate. trans-o-Hydroxybenzylidenepyruvate <=> 2-Hydroxychromene-2-carboxylate (R05137, EC 5.99.1.4). Catalysed by 2-hydroxychromene-2-carboxylate isomerase: FRZ44_46320.
* (2R)-O-Phospho-3-sulfolactate <=> (2R)-3-Sulfolactate. (2R)-O-Phospho-3-sulfolactate + H2O <=> (2R)-3-Sulfolactate + Orthophosphate (R05789, EC 3.1.3.71). Catalysed by 2-phosphosulfolactate phosphatase: FRZ44_26990.
* (2R)-3-Sulfolactate <=> 3-Sulfopyruvate. (2R)-3-Sulfolactate + NAD+ <=> 3-Sulfopyruvate + NADH + H+ (R07136, EC 1.1.1.37). Catalysed by malate dehydrogenase: mdh.
* D-Galactonate <=> 2-Dehydro-3-deoxy-D-galactonate. D-Galactonate <=> 2-Dehydro-3-deoxy-D-galactonate + H2O (R03033, EC 4.2.1.6). Catalysed by galactonate dehydratase: FRZ44_02830.
* L-Aspartate <=> 4-Phospho-L-aspartate. ATP + L-Aspartate <=> ADP + 4-Phospho-L-aspartate (R00480, EC 2.7.2.4). Catalysed by aspartate kinase: FRZ44_44680.
* 4-Phospho-L-aspartate <=> L-Aspartate 4-semialdehyde. L-Aspartate 4-semialdehyde + Orthophosphate + NADP+ <=> 4-Phospho-L-aspartate + NADPH + H+ (R02291, EC 1.2.1.11). Catalysed by aspartate-semialdehyde dehydrogenase: asd (FRZ44_48940).
* 3,4-Dihydroxyphenylacetate <=> 2-Hydroxy-5-carboxymethylmuconate semialdehyde. 3,4-Dihydroxyphenylacetate + Oxygen <=> 2-Hydroxy-5-carboxymethylmuconate semialdehyde (R03303, EC 1.13.11.15). Catalysed by 3,4-dihydroxyphenylacetate 2,3-dioxygenase: FRZ44_17520.
* 2-Hydroxycyclohexane-1-carbonyl-CoA <=> 2-Oxocyclohexane-1-carbonyl-CoA. 2-Hydroxycyclohexane-1-carbonyl-CoA + NAD+ <=> 2-Oxocyclohexane-1-carbonyl-CoA + NADH + H+ (R05582, EC 1.1.1.-). Catalysed by 2-hydroxycyclohexanecarboxyl-CoA dehydrogenase: badH (FRZ44_27620).
* Trimethylamine <=> 2-(Methylthio)ethanesulfonate. Trimethylamine + Coenzyme M <=> 2-(Methylthio)ethanesulfonate + Dimethylamine (R09124, EC 2.1.1.250). Catalysed by trimethylamine---corrinoid protein Co-methyltransferase: FRZ44_00890, FRZ44_06780, FRZ44_18490, FRZ44_28390, FRZ44_31330, FRZ44_31720, FRZ44_34960, FRZ44_36690, FRZ44_42270.
* 3-Oxopropanoate <=> Acetyl-CoA. 3-Oxopropanoate + CoA + NAD+ <=> Acetyl-CoA + CO2 + NADH + H+ (R00705, EC 1.2.1.18, 1.2.1.27). Catalysed by malonate-semialdehyde dehydrogenase (acetylating) / methylmalonate-semialdehyde dehydrogenase: mmsA (FRZ44_12790), mmsA (FRZ44_18230).
* 3-Oxopropanoate <=> Acetyl-CoA. 3-Oxopropanoate + CoA + NADP+ <=> Acetyl-CoA + CO2 + NADPH + H+ (R00706, EC 1.2.1.18). Catalysed by malonate-semialdehyde dehydrogenase (acetylating) / methylmalonate-semialdehyde dehydrogenase: mmsA.
* D-Fructose 6-phosphate <=> D-Fructose 1,6-bisphosphate. ATP + D-Fructose 6-phosphate <=> ADP + D-Fructose 1,6-bisphosphate (R00756, EC 2.7.1.11). Catalysed by ATP-dependent phosphofructokinase / diphosphate-dependent phosphofructokinase: pfkA (FRZ44_41640).
* 2-Oxo-2,3-dihydrofuran-5-acetate <=> 3-Oxoadipate. 2-Oxo-2,3-dihydrofuran-5-acetate + H2O <=> 3-Oxoadipate (R02991, EC 3.1.1.24). Catalysed by 3-oxoadipate enol-lactonase: FRZ44_17660, pcaD (FRZ44_30560), pcaD (FRZ44_43450).
* Nitric oxide <=> Nitrous oxide. 2 Nitric oxide + 2 Ferrocytochrome c + 2 H+ <=> Nitrous oxide + 2 Ferricytochrome c + H2O (R00294, EC 1.7.2.5). Catalysed by nitric oxide reductase subunit B: FRZ44_07030.
* Acetaldehyde <=> Acetate. Acetaldehyde + NAD+ + H2O <=> Acetate + NADH + H+ (R00710, EC 1.2.1.3). Catalysed by aldehyde dehydrogenase (NAD+): FRZ44_08680.
* Acetate <=> Acetyl-CoA. ATP + Acetate + CoA <=> ADP + Acetyl-CoA + Orthophosphate (R00229, EC 6.2.1.13). Catalysed by acetate---CoA ligase (ADP-forming): FRZ44_23890, FRZ44_31080, FRZ44_47730, FRZ44_52830.
* Glycolate <=> Glyoxylate. Glycolate + NADP+ <=> Glyoxylate + NADPH + H+ (R00465, EC 1.1.1.79). Catalysed by glyoxylate/hydroxypyruvate reductase: FRZ44_04300.
* Glycolate <=> Glyoxylate. Glycolate + Oxygen <=> Glyoxylate + Hydrogen peroxide (R00475, EC 1.1.3.15). Catalysed by glycolate dehydrogenase FAD-linked subunit: FRZ44_42150; glycolate dehydrogenase FAD-binding subunit: glcE (FRZ44_42140); glycolate dehydrogenase iron-sulfur subunit: FRZ44_42130.
* Glycolate <=> Glyoxylate. Glycolate + Acceptor <=> Glyoxylate + Reduced acceptor (R00476, EC 1.1.99.14). Catalysed by glycolate dehydrogenase FAD-linked subunit: FRZ44_42150; glycolate dehydrogenase FAD-binding subunit: glcE; glycolate dehydrogenase iron-sulfur subunit: FRZ44_42130.
* Glycolate <=> Glyoxylate. Glycolate + NAD+ <=> Glyoxylate + NADH + H+ (R00717, EC 1.1.1.26). Catalysed by glyoxylate reductase: FRZ44_53860.
* Fumarate + Acetoacetate <=> 4-Fumarylacetoacetate. Acetoacetate + Fumarate <=> 4-Fumarylacetoacetate + H2O (R01364, EC 3.7.1.2). Catalysed by fumarylacetoacetate (FAA) hydrolase: FRZ44_31410.
* Pyruvate <=> Phosphoenolpyruvate. ATP + Pyruvate <=> ADP + Phosphoenolpyruvate (R00200, EC 2.7.1.40). Catalysed by pyruvate kinase: FRZ44_42060.
* Phosphonoacetaldehyde <=> Phosphonoacetate. Phosphonoacetaldehyde + NAD+ + H2O <=> Phosphonoacetate + NADH + H+ (R04251, EC 1.2.1.-). Catalysed by phosphonoacetaldehyde dehydrogenase: FRZ44_32150.
* Phosphonoacetate <=> Acetate. Phosphonoacetate + H2O <=> Acetate + Orthophosphate (R00318, EC 3.11.1.2). Catalysed by phosphonoacetate hydrolase: phnA (FRZ44_32160).
* Pyruvate <=> Acetyl-CoA. Pyruvate + CoA + NAD+ <=> Acetyl-CoA + CO2 + NADH + H+ (R00209, EC 1.2.1.104). Catalysed by pyruvate dehydrogenase E1 component subunit alpha: pdhA (FRZ44_17030), pdhA (FRZ44_25400); pyruvate dehydrogenase E1 component subunit beta: pdhB (FRZ44_25390); pyruvate dehydrogenase E1 component: FRZ44_22630; dihydrolipoyl dehydrogenase: FRZ44_25360, lpdA (FRZ44_48670); pyruvate dehydrogenase E2 component (dihydrolipoyllysine-residue acetyltransferase): FRZ44_17050, FRZ44_25380.
* Pyruvate + Succinate semialdehyde <=> 2,4-Dihydroxyhept-2-enedioate. Succinate semialdehyde + Pyruvate <=> 2,4-Dihydroxyhept-2-enedioate (R01647, EC 4.1.2.52). Catalysed by 4-hydroxy-2-oxoheptanedioate aldolase: hpcH (FRZ44_22670), garL (FRZ44_24110), FRZ44_45510.
* Succinate semialdehyde <=> Succinate. Succinate semialdehyde + NAD+ + H2O <=> Succinate + NADH + H+ (R00713, EC 1.2.1.16). Catalysed by succinate-semialdehyde dehydrogenase / glutarate-semialdehyde dehydrogenase: davD.
* Succinate semialdehyde <=> Succinate. Succinate semialdehyde + NADP+ + H2O <=> Succinate + NADPH + H+ (R00714, EC 1.2.1.16, 1.2.1.79). Catalysed by succinate-semialdehyde dehydrogenase / glutarate-semialdehyde dehydrogenase: davD.
* (S)-3-Hydroxybutanoyl-CoA <=> Acetoacetyl-CoA. (S)-3-Hydroxybutanoyl-CoA + NADP+ <=> Acetoacetyl-CoA + NADPH + H+ (R01976, EC 1.1.1.157). Catalysed by 3-hydroxybutyryl-CoA dehydrogenase: FRZ44_28710, FRZ44_29920, FRZ44_46370.
* L-Glutamate <=> L-Glutamine. 2 L-Glutamate + NADP+ <=> L-Glutamine + 2-Oxoglutarate + NADPH + H+ (R00114, EC 1.4.1.13). Catalysed by glutamate synthase (NADPH) large chain: FRZ44_01960; glutamate synthase (NADPH) small chain: FRZ44_01940.
* L-Glutamate <=> 2-Oxoglutarate. L-Glutamate + NAD+ + H2O <=> 2-Oxoglutarate + Ammonia + NADH + H+ (R00243, EC 1.4.1.2). Catalysed by glutamate dehydrogenase: FRZ44_52920.
